Lysine degradation in Propionibacterium acnes (strain SK137)
Subsystem of Path2Models BMID000000141751, a genome-scale metabolic model of Propionibacterium acnes (strain SK137). It holds 3 reactions and 4 genes.
The model assigns no subsystems; reactions are grouped by the KEGG pathway of their KEGG reaction, so a group may be only a fragment of its pathway. Arrows are two-way because the pipeline did not curate directions.

1. (S)-3-Hydroxybutanoyl-CoA hydro-lyase, EC 4.2.1.-, 4.2.1.116, 4.2.1.17, 4.2.1.55
   H2O + crotonoyl-CoA(4-) <-> (S)-3-hydroxybutanoyl-CoA(4-)  (intracellular)
   Genes: HMPREF0675_4955 or MetaCyc_GHRZ_1940_MONOMER

2. 2-Oxoadipate:lipoamde 2-oxidoreductase(decarboxylating and acceptor-succinylating), EC 1.2.4.2
   2 H(+) + 2-oxoadipate(2-) + Enzyme N6-(lipoyl)lysine <-> CO(2) + [Dihydrolipoyllysine-residue succinyltransferase] S-glutaryldihydrolipoyllysine  (intracellular)
   Genes: HMPREF0675_4325

3. Glutaryl-CoA:dihydrolipoamide S-succinyltransferase, EC 2.3.1.61
   dihydrolipoylprotein + glutaryl-CoA(5-) <-> CoA + [Dihydrolipoyllysine-residue succinyltransferase] S-glutaryldihydrolipoyllysine  (intracellular)
   Genes: HMPREF0675_3762

Genes: HMPREF0675_4955, MetaCyc_GHRZ_1940_MONOMER, HMPREF0675_4325, HMPREF0675_3762